EMBL GEMs Enorma massiliensis phI: Glycine and Serine Metabolism
Organism: Enorma massiliensis phI
7 reactions and 8 genes.
The model file names no subsystems; reactions are grouped by the subsystem or pathway that their identifiers have in BiGG, VMH, KEGG or MetaCyc, so a group may be only a fragment of its pathway.

1. Glycerate kinase (GLYCK2), EC 2.7.1.31
   ATP + (R)-Glycerate → D-Glycerate 2-phosphate + ADP + H+  (cytosol)
   Genes: WP_035101718.1

2. Phosphoglycerate dehydrogenase (PGCD), EC 1.1.1.95
   3-Phospho-D-glycerate + NAD+ → 3-Phosphohydroxypyruvate + H+ + NADH  (cytosol)
   Genes: HGEM_RS06300 [WP_019128580_1]

3. Phosphoserine transaminase (PSERT), EC 2.6.1.52
   3-Phosphohydroxypyruvate + L-Glutamate → 2-Oxoglutarate + O-Phospho-L-serine  (cytosol)
   Genes: serC [WP_019128579_1]

4. Phosphoserine phosphatase (L-serine) (PSP_L), EC 3.1.3.3
   H2O + O-Phospho-L-serine → Phosphate + L-Serine  (cytosol)
   Genes: WP_051008483.1 or WP_081580897.1

5. Glycine hydroxymethyltransferase, reversible (GHMT2r), EC 2.1.2.1
   L-Serine + 5,6,7,8-Tetrahydrofolate ⇌ Glycine + H2O + 5,10-Methylenetetrahydrofolate  (cytosol)
   Genes: glyA [WP_019128808_1]

6. Glycine C-acetyltransferase (GLYAT), EC 2.3.1.37
   Acetyl-CoA + Glycine ⇌ L-2-Amino-3-oxobutanoate + CoA  (cytosol)

7. L-serine deaminase (SERD_L), EC 4.3.1.19
   L-Serine → Ammonium + Pyruvate  (cytosol)
   Genes: sdaAA [WP_019128507_1] or HGEM_RS01675 [WP_081580767_1]

Genes: glyA, WP_035101718.1, HGEM_RS06300, serC, WP_051008483.1, WP_081580897.1, sdaAA, HGEM_RS01675